Metabolic pathways - Staphylococcus roterodami (part 3 of 6)
KEGG pathway srot01100
Organism: Staphylococcus roterodami (Prokaryotes > Bacteria > Bacilli > Staphylococcus)
The steps and any description are KEGG's general ones. This genome's genes are matched to them by orthology.

Fatty acid biosynthesis, initiation (module M00082, complete in this genome)
4) Acetyl-[acyl-carrier protein] + Malonyl-[acyl-carrier protein] <=> Acetoacetyl-[acp]. Reaction R04355 (fabF), as in step 1 of module M00083.
  Alternative to steps 3-4: Acetyl-CoA + Malonyl-[acyl-carrier protein] <=> Acetoacetyl-[acp]. Acetyl-CoA + Malonyl-[acyl-carrier protein] <=> Acetoacetyl-[acp] + CoA + CO2 (R10707, EC 2.3.1.180). Catalysed by 3-oxoacyl-[acyl-carrier-protein] synthase III: ML435_04425.

UDP-L-FucNAc biosynthesis, UDP-GlcNAc => UDP-L-FucNAc (module M00923, complete in this genome)
1) UDP-N-acetyl-alpha-D-glucosamine <=> UDP-2-acetamido-2,6-dideoxy-beta-L-arabino-hexos-4-ulose. UDP-N-acetyl-alpha-D-glucosamine <=> UDP-2-acetamido-2,6-dideoxy-beta-L-arabino-hexos-4-ulose + H2O (R09697, EC 4.2.1.115). Catalysed by UDP-N-acetylglucosamine 4,6-dehydratase: cap8E (ML435_00595).
2) UDP-2-acetamido-2,6-dideoxy-beta-L-arabino-hexos-4-ulose <=> UDP-2-acetamido-2,6-dideoxy-beta-L-lyxo-4-hexulose (R12553, EC 1.1.1.367). Catalysed by UDP-2-acetamido-2,6-beta-L-arabino-hexul-4-ose reductase: ML435_00600.
3) UDP-2-acetamido-2,6-dideoxy-beta-L-lyxo-4-hexulose <=> UDP-2-acetamido-2,6-dideoxy-beta-L-talose. UDP-2-acetamido-2,6-dideoxy-beta-L-lyxo-4-hexulose + NADPH + H+ <=> UDP-2-acetamido-2,6-dideoxy-beta-L-talose + NADP+ (R12552, EC 1.1.1.367). Catalysed by UDP-2-acetamido-2,6-beta-L-arabino-hexul-4-ose reductase: ML435_00600.
4) UDP-2-acetamido-2,6-dideoxy-beta-L-talose <=> UDP-N-acetyl-beta-L-fucosamine (R10676, EC 5.1.3.28). Catalysed by UDP-N-acetyl-L-fucosamine synthase: cap8G (ML435_00605).

Proline metabolism (module M00972, complete in this genome)
1) L-Ornithine <=> L-Glutamate 5-semialdehyde. L-Ornithine + 2-Oxoglutarate <=> L-Glutamate 5-semialdehyde + L-Glutamate (R00667, EC 2.6.1.13). Catalysed by ornithine--oxo-acid transaminase: rocD (ML435_00750), ML435_04300.
2) L-Glutamate 5-semialdehyde <=> (S)-1-Pyrroline-5-carboxylate. L-Glutamate 5-semialdehyde <=> (S)-1-Pyrroline-5-carboxylate + H2O (R03314). Non-enzymatic.
3) (S)-1-Pyrroline-5-carboxylate <=> L-Proline. L-Proline + NAD+ <=> (S)-1-Pyrroline-5-carboxylate + NADH + H+ (R01248, EC 1.5.1.2). Catalysed by pyrroline-5-carboxylate reductase: proC (ML435_07005). Alternatively: L-Proline + NADP+ <=> (S)-1-Pyrroline-5-carboxylate + NADPH + H+ (R01251, EC 1.5.1.2). Catalysed by pyrroline-5-carboxylate reductase: proC.
4) L-Proline <=> (S)-1-Pyrroline-5-carboxylate. L-Proline + Quinone <=> (S)-1-Pyrroline-5-carboxylate + Hydroquinone (R01253, EC 1.5.5.2). Catalysed by proline dehydrogenase: ML435_08305.

Thiamine salvage pathway, HMP/HET => TMP (module M00899, complete in this genome)
1) 5-(2-Hydroxyethyl)-4-methylthiazole <=> 4-Methyl-5-(2-phosphooxyethyl)thiazole. ATP + 5-(2-Hydroxyethyl)-4-methylthiazole <=> ADP + 4-Methyl-5-(2-phosphooxyethyl)thiazole (R04448, EC 2.7.1.50). Catalysed by hydroxyethylthiazole kinase: thiM (ML435_09985).
2) New starting compound: 4-Amino-5-hydroxymethyl-2-methylpyrimidine <=> 4-Amino-2-methyl-5-(phosphooxymethyl)pyrimidine. ATP + 4-Amino-5-hydroxymethyl-2-methylpyrimidine <=> ADP + 4-Amino-2-methyl-5-(phosphooxymethyl)pyrimidine (R03471, EC 2.7.1.49). Catalysed by hydroxymethylpyrimidine/phosphomethylpyrimidine kinase: thiD (ML435_09990).
3) 4-Amino-2-methyl-5-(phosphooxymethyl)pyrimidine <=> 4-Amino-5-hydroxymethyl-2-methylpyrimidine diphosphate. ATP + 4-Amino-2-methyl-5-(phosphooxymethyl)pyrimidine <=> ADP + 4-Amino-5-hydroxymethyl-2-methylpyrimidine diphosphate (R04509, EC 2.7.4.7). Catalysed by hydroxymethylpyrimidine/phosphomethylpyrimidine kinase: thiD.
4) 4-Amino-5-hydroxymethyl-2-methylpyrimidine diphosphate + 4-Methyl-5-(2-phosphooxyethyl)thiazole <=> Thiamin monophosphate. 4-Amino-5-hydroxymethyl-2-methylpyrimidine diphosphate + 4-Methyl-5-(2-phosphooxyethyl)thiazole <=> Diphosphate + Thiamin monophosphate (R03223, EC 2.5.1.3). Catalysed by thiamine-phosphate pyrophosphorylase: thiE (ML435_09980).

C10-C20 isoprenoid biosynthesis, bacteria (module M00364, complete in this genome)
1) Dimethylallyl diphosphate + Isopentenyl diphosphate <=> Geranyl diphosphate. Dimethylallyl diphosphate + Isopentenyl diphosphate <=> Diphosphate + Geranyl diphosphate (R01658, EC 2.5.1.1). Catalysed by geranylgeranyl diphosphate synthase, type II: ML435_07115.
2) Geranyl diphosphate + Isopentenyl diphosphate <=> trans,trans-Farnesyl diphosphate. Geranyl diphosphate + Isopentenyl diphosphate <=> Diphosphate + trans,trans-Farnesyl diphosphate (R02003, EC 2.5.1.10). Catalysed by geranylgeranyl diphosphate synthase, type II: ML435_07115.
3) trans,trans-Farnesyl diphosphate + Isopentenyl diphosphate <=> Geranylgeranyl diphosphate. trans,trans-Farnesyl diphosphate + Isopentenyl diphosphate <=> Diphosphate + Geranylgeranyl diphosphate (R02061, EC 2.5.1.29). Catalysed by geranylgeranyl diphosphate synthase, type II: ML435_07115.

UDP-Glc biosynthesis, Glc => UDP-Glc (module M00549, complete in this genome)
1) alpha-D-Glucose <=> alpha-D-Glucose 6-phosphate. Reaction R01786 (ML435_07245), as in step 1 of module M00001.
2) alpha-D-Glucose 6-phosphate <=> D-Glucose 1-phosphate. D-Glucose 1-phosphate <=> alpha-D-Glucose 6-phosphate (R00959, EC 5.4.2.2). Catalysed by phosphoglucomutase: ML435_11955.
3) D-Glucose 1-phosphate <=> UDP-glucose. UTP + D-Glucose 1-phosphate <=> Diphosphate + UDP-glucose (R00289, EC 2.7.7.9). Catalysed by UTP--glucose-1-phosphate uridylyltransferase: galU (ML435_11995).

Betaine biosynthesis, choline => betaine (module M00555, complete in this genome)
1) Choline <=> Betaine aldehyde. Choline + Acceptor <=> Betaine aldehyde + Reduced acceptor (R01025, EC 1.1.99.1). Catalysed by choline dehydrogenase: betA (ML435_12580).
2) Betaine aldehyde <=> Betaine. Betaine aldehyde + NAD+ + H2O <=> Betaine + NADH + 2 H+ (R02565, EC 1.2.1.8). Catalysed by betaine-aldehyde dehydrogenase: betB (ML435_12585). Alternatively: Betaine aldehyde + NADP+ + H2O <=> Betaine + NADPH + 2 H+ (R02566, EC 1.2.1.8). Catalysed by betaine-aldehyde dehydrogenase: betB.

Pyruvate oxidation, pyruvate => acetyl-CoA (module M00307, complete in this genome)
1) Pyruvate + Thiamin diphosphate => 2-(alpha-Hydroxyethyl)thiamine diphosphate. Pyruvate + Thiamin diphosphate <=> 2-(alpha-Hydroxyethyl)thiamine diphosphate + CO2 (R00014, EC 1.2.4.1, 2.2.1.6). Catalysed by pyruvate dehydrogenase E1 component subunit alpha: pdhA (ML435_04975); pyruvate dehydrogenase E1 component subunit beta: ML435_04980; acetolactate synthase I/II/III large subunit: ilvB, alsS; acetolactate synthase I/III small subunit: ML435_09790.
2) 2-(alpha-Hydroxyethyl)thiamine diphosphate + Enzyme N6-(lipoyl)lysine <=> [Dihydrolipoyllysine-residue acetyltransferase] S-acetyldihydrolipoyllysine + Thiamin diphosphate (R03270, EC 1.2.4.1). Catalysed by pyruvate dehydrogenase E1 component subunit alpha: pdhA; pyruvate dehydrogenase E1 component subunit beta: ML435_04980.
3) [Dihydrolipoyllysine-residue acetyltransferase] S-acetyldihydrolipoyllysine => Acetyl-CoA + Enzyme N6-(dihydrolipoyl)lysine. Acetyl-CoA + Enzyme N6-(dihydrolipoyl)lysine <=> CoA + [Dihydrolipoyllysine-residue acetyltransferase] S-acetyldihydrolipoyllysine (R02569, EC 2.3.1.12). Catalysed by pyruvate dehydrogenase E2 component (dihydrolipoyllysine-residue acetyltransferase): ML435_04985.
  Alternative to steps 1-3: Pyruvate <=> Acetyl-CoA. Pyruvate + CoA + NAD+ <=> Acetyl-CoA + CO2 + NADH + H+ (R00209, EC 1.2.1.104). Catalysed by pyruvate dehydrogenase E1 component subunit alpha: pdhA; pyruvate dehydrogenase E1 component subunit beta: ML435_04980; dihydrolipoyl dehydrogenase: lpdA; pyruvate dehydrogenase E2 component (dihydrolipoyllysine-residue acetyltransferase): ML435_04985. Alternatively: 2 Reduced ferredoxin + Acetyl-CoA + CO2 + 2 H+ <=> 2 Oxidized ferredoxin + Pyruvate + CoA (R01196, EC 1.2.7.11). Catalysed by 2-oxoglutarate/2-oxoacid ferredoxin oxidoreductase subunit alpha: ML435_05935; 2-oxoglutarate/2-oxoacid ferredoxin oxidoreductase subunit beta: ML435_05940.
4) Enzyme N6-(dihydrolipoyl)lysine <=> Enzyme N6-(lipoyl)lysine. Reaction R07618 (lpdA), as in step 6 of module M00009.

Arginine biosynthesis, ornithine => arginine (module M00844, complete in this genome)
1) Carbamoyl phosphate + L-Ornithine <=> L-Citrulline. Carbamoyl phosphate + L-Ornithine <=> Orthophosphate + L-Citrulline (R01398, EC 2.1.3.3). Catalysed by ornithine carbamoyltransferase: argF (ML435_05325), argF (ML435_12720).
2) L-Citrulline + L-Aspartate <=> N-(L-Arginino)succinate. ATP + L-Citrulline + L-Aspartate <=> AMP + Diphosphate + N-(L-Arginino)succinate (R01954, EC 6.3.4.5). Catalysed by argininosuccinate synthase: ML435_04320.
3) N-(L-Arginino)succinate <=> L-Arginine + Fumarate. N-(L-Arginino)succinate <=> Fumarate + L-Arginine (R01086, EC 4.3.2.1). Catalysed by argininosuccinate lyase: argH (ML435_04315).

Staphyloferrin A biosynthesis, L-ornithine => staphyloferrin A (module M00876, complete in this genome)
1) L-Ornithine <=> D-Ornithine (R00672, EC 5.1.1.12). Catalysed by ornithine racemase: sfnaC (ML435_10445).
2) D-Ornithine + Citrate <=> N5-Citryl-D-ornithine. D-Ornithine + Citrate + ATP <=> N5-Citryl-D-ornithine + AMP + Diphosphate (R12353, EC 6.3.2.58). Catalysed by D-ornithine---citrate ligase: ML435_10460.
3) N5-Citryl-D-ornithine + Citrate <=> Staphyloferrin A. N5-Citryl-D-ornithine + Citrate + ATP <=> Staphyloferrin A + AMP + Diphosphate (R12354, EC 6.3.2.57). Catalysed by staphyloferrin A synthase: ML435_10450.

Lipoic acid biosynthesis, animals and bacteria, octanoyl-ACP => dihydrolipoyl-H => dihydrolipoyl-E2 (module M00883, complete in this genome)
1) Octanoyl-[acp] <=> [Glycine cleavage system H]-N6-octanoyl-L-lysine. Octanoyl-[acp] + Glycine cleavage system H <=> [Glycine cleavage system H]-N6-octanoyl-L-lysine + Acyl-carrier protein (R12428, EC 2.3.1.181). Catalysed by lipoyl(octanoyl) transferase: ML435_07170.
2) [Glycine cleavage system H]-N6-octanoyl-L-lysine <=> Dihydrolipoylprotein. [Glycine cleavage system H]-N6-octanoyl-L-lysine + [Fe-S] cluster scaffold protein carrying a [4Fe-4S]2+ cluster + 2 S-Adenosyl-L-methionine + 2 Reduced [2Fe-2S] ferredoxin + 8 H+ <=> Dihydrolipoylprotein + [Fe-S] cluster scaffold protein + 2 Hydrogen sulfide + 4 Fe2+ + 2 L-Methionine + 2 5'-Deoxyadenosine + 2 Oxidized [2Fe-2S] ferredoxin (R12424, EC 2.8.1.8). Catalysed by lipoyl synthase: lipA (ML435_04055).
3) Dihydrolipoylprotein <=> Enzyme N6-(dihydrolipoyl)lysine. Dihydrolipoylprotein + Lipoyl-carrier protein E2 <=> Glycine cleavage system H + Enzyme N6-(dihydrolipoyl)lysine (R12432, EC 2.3.1.204). Catalysed by lipoyl-[GcvH]:protein N-lipoyltransferase: ML435_02725.

Staphylopine biosynthesis, L-histidine => staphylopine (module M00949, complete in this genome)
1) L-Histidine <=> D-Histidine (R12313, EC 5.1.1.24). Catalysed by histidine racemase: cntK (ML435_11885).
2) D-Histidine <=> (2S)-2-Amino-4-{[(1R)-1-carboxy-2-(1H-imidazol-4-yl)ethyl]amino}butanoate. S-Adenosyl-L-methionine + D-Histidine <=> (2S)-2-Amino-4-{[(1R)-1-carboxy-2-(1H-imidazol-4-yl)ethyl]amino}butanoate + 5'-Methylthioadenosine (R12341, EC 2.5.1.152). Catalysed by histidine 2-aminobutanoyltransferase: cntL (ML435_11880).
3) (2S)-2-Amino-4-{[(1R)-1-carboxy-2-(1H-imidazol-4-yl)ethyl]amino}butanoate <=> Staphylopine. Staphylopine + NADP+ + H2O <=> (2S)-2-Amino-4-{[(1R)-1-carboxy-2-(1H-imidazol-4-yl)ethyl]amino}butanoate + Pyruvate + NADPH + H+ (R12237, EC 1.5.1.52). Catalysed by staphylopine/pseudopaline/yersinopine dehydrogenase: cntM (ML435_11875).

Cysteine biosynthesis, serine => cysteine (module M00021, complete in this genome)
1) L-Serine <=> O-Acetyl-L-serine. L-Serine + Acetyl-CoA <=> O-Acetyl-L-serine + CoA (R00586, EC 2.3.1.30). Catalysed by serine O-acetyltransferase: cysE (ML435_02435).
2) O-Acetyl-L-serine + Hydrogen sulfide <=> L-Cysteine. O-Acetyl-L-serine + Hydrogen sulfide <=> L-Cysteine + Acetate (R00897, EC 2.5.1.47). Catalysed by cysteine synthase: cysK (ML435_02275).

Phosphate acetyltransferase-acetate kinase pathway, acetyl-CoA => acetate (module M00579, complete in this genome)
1) Acetyl-CoA <=> Acetyl phosphate. Acetyl-CoA + Orthophosphate <=> CoA + Acetyl phosphate (R00230, EC 2.3.1.8). Catalysed by phosphate acetyltransferase: pta (ML435_02720).
2) Acetyl phosphate <=> Acetate. ATP + Acetate <=> ADP + Acetyl phosphate (R00315, EC 2.7.2.1). Catalysed by acetate kinase: ML435_08025.

UDP-ManNAcA biosynthesis, UDP-GlcNAc => UDP-ManNAcA (module M01014, complete in this genome)
1) UDP-N-acetyl-alpha-D-glucosamine <=> UDP-N-acetyl-D-mannosamine (R00420, EC 5.1.3.14). Catalysed by UDP-N-acetylglucosamine 2-epimerase (non-hydrolysing): wecB (ML435_00650), wecB (ML435_10075).
2) UDP-N-acetyl-D-mannosamine <=> UDP-N-acetyl-D-mannosaminouronate. UDP-N-acetyl-D-mannosamine + 2 NAD+ + H2O <=> UDP-N-acetyl-D-mannosaminouronate + 2 NADH + 2 H+ (R03317, EC 1.1.1.336). Catalysed by UDP-N-acetyl-D-mannosaminuronic acid dehydrogenase: ML435_00645.

Heme biosynthesis, plants and bacteria, glutamate => heme (module M00121, partly present)
1) L-Glutamate <=> L-Glutamyl-tRNA(Glu). tRNA(Glu) + L-Glutamate + ATP <=> L-Glutamyl-tRNA(Glu) + Diphosphate + AMP (R05578, EC 6.1.1.24). Catalysed by nondiscriminating glutamyl-tRNA synthetase: gltX (ML435_02430).
2) L-Glutamyl-tRNA(Glu) <=> (S)-4-Amino-5-oxopentanoate. Reaction R04109 (hemA), as in step 1 of module M00926.
3) (S)-4-Amino-5-oxopentanoate <=> 5-Aminolevulinate. Reaction R02272 (hemL, ML435_09210), as in step 2 of module M00926.
4) 5-Aminolevulinate <=> Porphobilinogen. Reaction R00036 (hemB), as in step 3 of module M00926.
5) Porphobilinogen <=> Hydroxymethylbilane. Reaction R00084 (hemC), as in step 4 of module M00926.
6) Hydroxymethylbilane <=> Uroporphyrinogen III. Reaction R03165 (ML435_07815), as in step 5 of module M00926.
7) Uroporphyrinogen III <=> Coproporphyrinogen III. Reaction R03197 (hemE), as in step 6 of module M00926.
8) Coproporphyrinogen III <=> Protoporphyrinogen IX. Reaction R03220 or R06895. No gene is listed for this step.
9) Protoporphyrinogen IX <=> Protoporphyrin. Protoporphyrinogen IX + 3 Oxygen <=> Protoporphyrin + 3 Hydrogen peroxide (R03222, EC 1.3.3.4). Catalysed by protoporphyrinogen/coproporphyrinogen III oxidase: ML435_08895.
10) Protoporphyrin <=> Heme. Protoporphyrin + Fe2+ <=> Heme + 2 H+ (R00310, EC 4.98.1.1). Catalysed by protoporphyrin/coproporphyrin ferrochelatase: hemH.

Lysine biosynthesis, acetyl-DAP pathway, aspartate => lysine (module M00525, partly present)
1) L-Aspartate <=> 4-Phospho-L-aspartate. Reaction R00480 (ML435_06140, ML435_06465), as in step 1 of module M00017.
2) 4-Phospho-L-aspartate <=> L-Aspartate 4-semialdehyde. Reaction R02291 (ML435_06470), as in step 2 of module M00017.
3) L-Aspartate 4-semialdehyde <=> (2S,4S)-4-Hydroxy-2,3,4,5-tetrahydrodipicolinate. L-Aspartate 4-semialdehyde + Pyruvate <=> (2S,4S)-4-Hydroxy-2,3,4,5-tetrahydrodipicolinate + H2O (R10147, EC 4.3.3.7). Catalysed by 4-hydroxy-tetrahydrodipicolinate synthase: dapA (ML435_06475).
4) (2S,4S)-4-Hydroxy-2,3,4,5-tetrahydrodipicolinate <=> 2,3,4,5-Tetrahydrodipicolinate. 2,3,4,5-Tetrahydrodipicolinate + NAD+ + H2O <=> (2S,4S)-4-Hydroxy-2,3,4,5-tetrahydrodipicolinate + NADH + H+ (R04198, EC 1.17.1.8). Catalysed by 4-hydroxy-tetrahydrodipicolinate reductase: dapB (ML435_06480). Alternatively: 2,3,4,5-Tetrahydrodipicolinate + NADP+ + H2O <=> (2S,4S)-4-Hydroxy-2,3,4,5-tetrahydrodipicolinate + NADPH + H+ (R04199, EC 1.17.1.8). Catalysed by 4-hydroxy-tetrahydrodipicolinate reductase: dapB.
5) 2,3,4,5-Tetrahydrodipicolinate <=> N-Acetyl-L-2-amino-6-oxopimelate. 2,3,4,5-Tetrahydrodipicolinate + Acetyl-CoA + H2O <=> N-Acetyl-L-2-amino-6-oxopimelate + CoA (R04364, EC 2.3.1.89). Catalysed by tetrahydrodipicolinate N-acetyltransferase: dapD (ML435_06485).
6) N-Acetyl-L-2-amino-6-oxopimelate <=> N6-Acetyl-LL-2,6-diaminoheptanedioate. N6-Acetyl-LL-2,6-diaminoheptanedioate + 2-Oxoglutarate <=> N-Acetyl-L-2-amino-6-oxopimelate + L-Glutamate (R04467, EC 2.6.1.-). Catalysed by aminotransferase: ML435_04765.
7) N6-Acetyl-LL-2,6-diaminoheptanedioate <=> LL-2,6-Diaminoheptanedioate. Reaction R02733. No gene is listed for this step.
8) LL-2,6-Diaminoheptanedioate <=> meso-2,6-Diaminoheptanedioate. Reaction R02735. No gene is listed for this step.
9) meso-2,6-Diaminoheptanedioate <=> L-Lysine. meso-2,6-Diaminoheptanedioate <=> L-Lysine + CO2 (R00451, EC 4.1.1.20). Catalysed by diaminopimelate decarboxylase: lysA (ML435_06500).

Pimeloyl-ACP biosynthesis, BioC-BioH pathway, malonyl-ACP => pimeloyl-ACP (module M00572, partly present)
1) Malonyl-[acyl-carrier protein] <=> Malonyl-[acp] methyl ester. Reaction R09543. No gene is listed for this step.
2) Malonyl-[acp] methyl ester <=> 3-Ketoglutaryl-[acp] methyl ester. Malonyl-[acp] methyl ester + Malonyl-[acyl-carrier protein] <=> 3-Ketoglutaryl-[acp] methyl ester + CO2 + Acyl-carrier protein (R10115, EC 2.3.1.179). Catalysed by 3-oxoacyl-[acyl-carrier-protein] synthase II: fabF.
3) 3-Ketoglutaryl-[acp] methyl ester <=> 3-Hydroxyglutaryl-[acp] methyl ester. 3-Ketoglutaryl-[acp] methyl ester + NADPH + H+ <=> 3-Hydroxyglutaryl-[acp] methyl ester + NADP+ (R10116, EC 1.1.1.100). Catalysed by 3-oxoacyl-[acyl-carrier protein] reductase: fabG, ML435_05890.
4) 3-Hydroxyglutaryl-[acp] methyl ester <=> Enoylglutaryl-[acp] methyl ester. 3-Hydroxyglutaryl-[acp] methyl ester <=> Enoylglutaryl-[acp] methyl ester + H2O (R10117, EC 4.2.1.59). Catalysed by 3-hydroxyacyl-[acyl-carrier-protein] dehydratase: fabZ.
5) Enoylglutaryl-[acp] methyl ester <=> Glutaryl-[acp] methyl ester. Enoylglutaryl-[acp] methyl ester + NADPH + H+ <=> Glutaryl-[acp] methyl ester + NADP+ (R10118, EC 1.3.1.10). Catalysed by enoyl-[acyl-carrier protein] reductase I: fabI.
6) Glutaryl-[acp] methyl ester <=> 3-Ketopimeloyl-[acp] methyl ester. Glutaryl-[acp] methyl ester + Malonyl-[acyl-carrier protein] <=> 3-Ketopimeloyl-[acp] methyl ester + CO2 + Acyl-carrier protein (R10119, EC 2.3.1.179). Catalysed by 3-oxoacyl-[acyl-carrier-protein] synthase II: fabF.
7) 3-Ketopimeloyl-[acp] methyl ester <=> 3-Hydroxypimeloyl-[acp] methyl ester. 3-Ketopimeloyl-[acp] methyl ester + NADPH + H+ <=> 3-Hydroxypimeloyl-[acp] methyl ester + NADP+ (R10120, EC 1.1.1.100). Catalysed by 3-oxoacyl-[acyl-carrier protein] reductase: fabG, ML435_05890.
8) 3-Hydroxypimeloyl-[acp] methyl ester <=> Enoylpimeloyl-[acp] methyl ester. 3-Hydroxypimeloyl-[acp] methyl ester <=> Enoylpimeloyl-[acp] methyl ester + H2O (R10121, EC 4.2.1.59). Catalysed by 3-hydroxyacyl-[acyl-carrier-protein] dehydratase: fabZ.
9) Enoylpimeloyl-[acp] methyl ester <=> Pimeloyl-[acyl-carrier protein] methyl ester. Enoylpimeloyl-[acp] methyl ester + NADPH + H+ <=> Pimeloyl-[acyl-carrier protein] methyl ester + NADP+ (R10122, EC 1.3.1.10). Catalysed by enoyl-[acyl-carrier protein] reductase I: fabI.
10) Pimeloyl-[acyl-carrier protein] methyl ester <=> Pimeloyl-[acyl-carrier protein]. Reaction R09725. No gene is listed for this step.

Siroheme biosynthesis, glutamyl-tRNA => siroheme (module M00846, partly present)
1) L-Glutamyl-tRNA(Glu) <=> (S)-4-Amino-5-oxopentanoate. Reaction R04109 (hemA), as in step 1 of module M00926.
2) (S)-4-Amino-5-oxopentanoate <=> 5-Aminolevulinate. Reaction R02272 (hemL, ML435_09210), as in step 2 of module M00926.
3) 5-Aminolevulinate <=> Porphobilinogen. Reaction R00036 (hemB), as in step 3 of module M00926.
4) Porphobilinogen <=> Hydroxymethylbilane. Reaction R00084 (hemC), as in step 4 of module M00926.
5) Hydroxymethylbilane <=> Uroporphyrinogen III. Reaction R03165 (ML435_07815), as in step 5 of module M00926.
6) Uroporphyrinogen III <=> Precorrin 2. 2 S-Adenosyl-L-methionine + Uroporphyrinogen III <=> 2 S-Adenosyl-L-homocysteine + Precorrin 2 (R03194, EC 2.1.1.107). Catalysed by uroporphyrin-III C-methyltransferase: cobA (ML435_11520).
7) Precorrin 2 <=> Sirohydrochlorin. Precorrin 2 + NAD+ <=> Sirohydrochlorin + NADH + H+ (R03947, EC 1.3.1.76). Catalysed by precorrin-2 dehydrogenase: ML435_12640.
8) Sirohydrochlorin <=> Siroheme. Reaction R02864. No gene is listed for this step.

De novo pyrimidine biosynthesis, glutamine (+ PRPP) => UMP (module M00051, partly present)
1) L-Glutamine <=> Carbamoyl phosphate. 2 ATP + L-Glutamine + HCO3- + H2O <=> 2 ADP + Orthophosphate + L-Glutamate + Carbamoyl phosphate (R00575, EC 6.3.5.5). Catalysed by carbamoyl-phosphate synthase large subunit: carB (ML435_05500); carbamoyl-phosphate synthase small subunit: ML435_05495.
2) Carbamoyl phosphate <=> N-Carbamoyl-L-aspartate. Carbamoyl phosphate + L-Aspartate <=> Orthophosphate + N-Carbamoyl-L-aspartate (R01397, EC 2.1.3.2). Catalysed by aspartate carbamoyltransferase catalytic subunit: ML435_05485.
3) N-Carbamoyl-L-aspartate <=> (S)-Dihydroorotate. (S)-Dihydroorotate + H2O <=> N-Carbamoyl-L-aspartate (R01993, EC 3.5.2.3). Catalysed by dihydroorotase: ML435_05490.
4) (S)-Dihydroorotate <=> Orotate. (S)-Dihydroorotate + Fumarate <=> Orotate + Succinate (R01867, EC 1.3.98.1). Catalysed by dihydroorotate dehydrogenase (fumarate): ML435_12455.
5) Orotate + 5-Phospho-alpha-D-ribose 1-diphosphate <=> Orotidine 5'-phosphate. Orotidine 5'-phosphate + Diphosphate <=> Orotate + 5-Phospho-alpha-D-ribose 1-diphosphate (R01870, EC 2.4.2.10). Catalysed by orotate phosphoribosyltransferase: pyrE (ML435_05510).
6) Orotidine 5'-phosphate <=> UMP. Orotidine 5'-phosphate <=> UMP + CO2 (R00965, EC 4.1.1.23). Catalysed by orotidine-5'-phosphate decarboxylase: pyrF (ML435_05505).

C5 isoprenoid biosynthesis, mevalonate pathway (module M00095, partly present)
1) Acetyl-CoA <=> Acetoacetyl-CoA. 2 Acetyl-CoA <=> CoA + Acetoacetyl-CoA (R00238, EC 2.3.1.16, 2.3.1.9). Catalysed by acetyl-CoA C-acetyltransferase: ML435_01530, ML435_02660; acetyl-CoA acyltransferase: ML435_00965.
2) Acetoacetyl-CoA + Acetyl-CoA <=> (S)-3-Hydroxy-3-methylglutaryl-CoA. (S)-3-Hydroxy-3-methylglutaryl-CoA + CoA <=> Acetyl-CoA + H2O + Acetoacetyl-CoA (R01978, EC 2.3.3.10). Catalysed by hydroxymethylglutaryl-CoA synthase: ML435_12235.
3) (S)-3-Hydroxy-3-methylglutaryl-CoA <=> (R)-Mevalonate. Reaction R02082. No gene is listed for this step.
4) (R)-Mevalonate <=> (R)-5-Phosphomevalonate. ATP + (R)-Mevalonate <=> ADP + (R)-5-Phosphomevalonate (R02245, EC 2.7.1.36). Catalysed by mevalonate kinase: mvk (ML435_02730).
5) (R)-5-Phosphomevalonate <=> (R)-5-Diphosphomevalonate. ATP + (R)-5-Phosphomevalonate <=> ADP + (R)-5-Diphosphomevalonate (R03245, EC 2.7.4.2). Catalysed by phosphomevalonate kinase: ML435_02740.
6) (R)-5-Diphosphomevalonate <=> Isopentenyl diphosphate. ATP + (R)-5-Diphosphomevalonate <=> ADP + Orthophosphate + Isopentenyl diphosphate + CO2 (R01121, EC 4.1.1.33). Catalysed by diphosphomevalonate decarboxylase: mvaD (ML435_02735).
7) Isopentenyl diphosphate <=> Dimethylallyl diphosphate (R01123, EC 5.3.3.2). Catalysed by isopentenyl-diphosphate Delta-isomerase: fni (ML435_11260).

Cysteine biosynthesis, methionine => cysteine (module M00609, partly present)
1) L-Methionine <=> S-Adenosyl-L-methionine. Orthophosphate + Diphosphate + S-Adenosyl-L-methionine <=> ATP + L-Methionine + H2O (R00177, EC 2.5.1.6). Catalysed by S-adenosylmethionine synthetase: metK (ML435_08415).
2) S-Adenosyl-L-methionine <=> S-Adenosyl-L-homocysteine. Reaction R10404. No gene is listed for this step.
3) S-Adenosyl-L-homocysteine <=> S-Ribosyl-L-homocysteine. S-Adenosyl-L-homocysteine + H2O <=> S-Ribosyl-L-homocysteine + Adenine (R00194, EC 3.2.2.9). Catalysed by adenosylhomocysteine nucleosidase: mtnN (ML435_07500).
4) S-Ribosyl-L-homocysteine <=> L-Homocysteine. S-Ribosyl-L-homocysteine <=> (S)-4,5-Dihydroxypentane-2,3-dione + L-Homocysteine (R01291, EC 4.4.1.21). Catalysed by S-ribosylhomocysteine lyase: ML435_10190.
5) L-Homocysteine <=> L-Cystathionine. O-Acetyl-L-serine + L-Homocysteine <=> L-Cystathionine + Acetate (R10305, EC 2.5.1.134). Catalysed by cystathionine beta-synthase (O-acetyl-L-serine): ML435_01980.
6) L-Cystathionine <=> L-Cysteine. L-Cystathionine + H2O <=> L-Cysteine + Ammonia + 2-Oxobutanoate (R01001, EC 4.4.1.1). Catalysed by cystathionine gamma-lyase / homocysteine desulfhydrase: ML435_01985.

Methylcitrate cycle (module M00982, partly present)
1) Oxaloacetate + Propanoyl-CoA <=> 2-Methylcitrate. 2-Methylcitrate + CoA <=> Propanoyl-CoA + Oxaloacetate + H2O (R00931, EC 2.3.3.5). Catalysed by 2-methylcitrate synthase: ML435_07950.
2) 2-Methylcitrate <=> 2-Methyl-trans-aconitate. Reaction R11263. No gene is listed for this step.
3) 2-Methyl-trans-aconitate <=> (Z)-But-2-ene-1,2,3-tricarboxylate. Reaction R11264. No gene is listed for this step.
4) (Z)-But-2-ene-1,2,3-tricarboxylate <=> (2S,3R)-3-Hydroxybutane-1,2,3-tricarboxylate. (2S,3R)-3-Hydroxybutane-1,2,3-tricarboxylate <=> (Z)-But-2-ene-1,2,3-tricarboxylate + H2O (R04425, EC 4.2.1.99). Catalysed by aconitate hydratase A / 2-methylisocitrate dehydratase: acnA.
5) (2S,3R)-3-Hydroxybutane-1,2,3-tricarboxylate <=> Succinate. Reaction R00409. No gene is listed for this step.
6) Succinate <=> Fumarate. Reaction R02164 (sdhA, sdhB, ML435_05240), as in step 8 of module M00009.
7) Fumarate <=> (S)-Malate. Reaction R01082 (fumC), as in step 9 of module M00009.
8) (S)-Malate <=> Oxaloacetate. Reaction R00361 (mqo), as in step 10 of module M00009.

Ornithine biosynthesis, glutamate => ornithine (module M00028, partly present)
1) L-Glutamate <=> N-Acetyl-L-glutamate. Acetyl-CoA + L-Glutamate <=> CoA + N-Acetyl-L-glutamate (R00259, EC 2.3.1.1). Catalysed by glutamate N-acetyltransferase / amino-acid N-acetyltransferase: argJ (ML435_00740).
2) N-Acetyl-L-glutamate <=> N-Acetyl-L-glutamate 5-phosphate. ATP + N-Acetyl-L-glutamate <=> ADP + N-Acetyl-L-glutamate 5-phosphate (R02649, EC 2.7.2.8). Catalysed by acetylglutamate kinase: argB (ML435_00735).
3) N-Acetyl-L-glutamate 5-phosphate <=> N-Acetyl-L-glutamate 5-semialdehyde. N-Acetyl-L-glutamate 5-semialdehyde + Orthophosphate + NADP+ <=> N-Acetyl-L-glutamate 5-phosphate + NADPH + H+ (R03443, EC 1.2.1.38). Catalysed by N-acetyl-gamma-glutamyl-phosphate reductase: argC (ML435_00745).
4) N-Acetyl-L-glutamate 5-semialdehyde <=> N-Acetylornithine. Reaction R02283. No gene is listed for this step.
5) N-Acetylornithine <=> L-Ornithine. N-Acetylornithine + L-Glutamate <=> L-Ornithine + N-Acetyl-L-glutamate (R02282, EC 2.3.1.35). Catalysed by glutamate N-acetyltransferase / amino-acid N-acetyltransferase: argJ.

Biotin biosynthesis, BioW pathway, pimelate => pimeloyl-CoA => biotin (module M00577, partly present)
1) Pimelate <=> Pimeloyl-CoA. ATP + Pimelate + CoA <=> AMP + Diphosphate + Pimeloyl-CoA (R03209, EC 6.2.1.14). Catalysed by 6-carboxyhexanoate--CoA ligase: ML435_11650.
2) Pimeloyl-CoA <=> 8-Amino-7-oxononanoate. Reaction R03210. No gene is listed for this step.
3) 8-Amino-7-oxononanoate <=> 7,8-Diaminononanoate. S-Adenosyl-L-methionine + 8-Amino-7-oxononanoate <=> S-Adenosyl-4-methylthio-2-oxobutanoate + 7,8-Diaminononanoate (R03231, EC 2.6.1.62). Catalysed by adenosylmethionine---8-amino-7-oxononanoate aminotransferase: bioA (ML435_11665).
4) 7,8-Diaminononanoate <=> Dethiobiotin. ATP + 7,8-Diaminononanoate + CO2 <=> ADP + Orthophosphate + Dethiobiotin (R03182, EC 6.3.3.3). Catalysed by dethiobiotin synthetase: bioD (ML435_11670).
5) Dethiobiotin <=> Biotin. Dethiobiotin + Sulfur donor + 2 S-Adenosyl-L-methionine + 2 e- + 2 H+ <=> Biotin + 2 L-Methionine + 2 5'-Deoxyadenosine (R01078, EC 2.8.1.6). Catalysed by biotin synthase: bioB (ML435_11660).

Phenylalanine biosynthesis, chorismate => phenylpyruvate => phenylalanine (module M00024, partly present)
1) Chorismate <=> Prephenate (R01715, EC 5.4.99.5). Catalysed by chorismate mutase: ML435_07720; 3-deoxy-7-phosphoheptulonate synthase / chorismate mutase: ML435_08150.
2) Prephenate <=> Phenylpyruvate. Prephenate <=> Phenylpyruvate + H2O + CO2 (R01373, EC 4.2.1.51). Catalysed by prephenate dehydratase: ML435_09490.
3) Phenylpyruvate <=> L-Phenylalanine. L-Phenylalanine + 2-Oxoglutarate <=> Phenylpyruvate + L-Glutamate (R00694, EC 2.6.1.9). Catalysed by histidinol-phosphate aminotransferase: hisC (ML435_03430), ML435_12930.

Tyrosine biosynthesis, chorismate => HPP => tyrosine (module M00025, partly present)
1) Chorismate <=> Prephenate. Reaction R01715 (ML435_07720, ML435_08150), as in step 1 of module M00024.
2) Prephenate <=> 3-(4-Hydroxyphenyl)pyruvate. Prephenate + NAD+ <=> 3-(4-Hydroxyphenyl)pyruvate + CO2 + NADH + H+ (R01728, EC 1.3.1.12). Catalysed by prephenate dehydrogenase: ML435_06330.
3) 3-(4-Hydroxyphenyl)pyruvate <=> L-Tyrosine. L-Tyrosine + 2-Oxoglutarate <=> 3-(4-Hydroxyphenyl)pyruvate + L-Glutamate (R00734, EC 2.6.1.9). Catalysed by histidinol-phosphate aminotransferase: hisC, ML435_12930.

Isoleucine biosynthesis, pyruvate => 2-oxobutanoate (module M00535, partly present)
1) Pyruvate <=> (R)-2-Methylmalate. Reaction R07399. No gene is listed for this step.
2) (R)-2-Methylmalate <=> 2-Methylmaleate. (R)-2-Methylmalate <=> 2-Methylmaleate + H2O (R03896, EC 4.2.1.35). Catalysed by 3-isopropylmalate/(R)-2-methylmalate dehydratase large subunit: leuC; 3-isopropylmalate/(R)-2-methylmalate dehydratase small subunit: leuD.
3) 2-Methylmaleate <=> D-erythro-3-Methylmalate. 2-Methylmaleate + H2O <=> D-erythro-3-Methylmalate (R03898, EC 4.2.1.35). Catalysed by 3-isopropylmalate/(R)-2-methylmalate dehydratase large subunit: leuC; 3-isopropylmalate/(R)-2-methylmalate dehydratase small subunit: leuD.
4) D-erythro-3-Methylmalate <=> 2-Oxobutanoate. 2-Oxobutanoate + CO2 + NADH + H+ <=> D-erythro-3-Methylmalate + NAD+ (R00994, EC 1.1.1.85). Catalysed by 3-isopropylmalate dehydrogenase: leuB.

Assimilatory nitrate reduction, nitrate => ammonia (module M00531, partly present)
1) Nitrate <=> Nitrite. Nitrite + Acceptor + H2O <=> Nitrate + Reduced acceptor (R00798, EC 1.7.99.-). Catalysed by nitrate reductase / nitrite oxidoreductase, alpha subunit: ML435_11515; nitrate reductase / nitrite oxidoreductase, beta subunit: narH (ML435_11510); nitrate reductase gamma subunit: narI (ML435_11500).
2) Nitrite <=> Ammonia. Ammonia + 3 NAD+ + 2 H2O <=> Nitrite + 3 NADH + 3 H+ (R00787, EC 1.7.1.4). Catalysed by nitrite reductase [NAD(P)H] small subunit: nirD (ML435_11525); nitrite reductase [NAD(P)H] large subunit: nirB (ML435_11530). Alternatively: Ammonia + 3 NADP+ + 2 H2O <=> Nitrite + 3 NADPH + 3 H+ (R00789, EC 1.7.1.4). Catalysed by nitrite reductase [NAD(P)H] small subunit: nirD; nitrite reductase [NAD(P)H] large subunit: nirB.

Acylglycerol degradation (module M00098, partly present)
1) Triacylglycerol <=> 1,2-Diacyl-sn-glycerol. Triacylglycerol + H2O <=> 1,2-Diacyl-sn-glycerol + Fatty acid (R02250, EC 3.1.1.3). Catalysed by triacylglycerol lipase: ML435_01380, lip1 (ML435_12900).
2) 1,2-Diacyl-sn-glycerol <=> 1-Acylglycerol. 1,2-Diacyl-sn-glycerol + H2O <=> 1-Acylglycerol + Fatty acid (R02687, EC 3.1.1.3). Catalysed by triacylglycerol lipase: ML435_01380, lip1.
3) 1-Acylglycerol <=> Glycerol. Reaction R01351. No gene is listed for this step.

Further reactions
  (S)-3-Hydroxyhexadecanoyl-CoA <=> 3-Oxopalmitoyl-CoA. (S)-3-Hydroxyhexadecanoyl-CoA + NAD+ <=> 3-Oxopalmitoyl-CoA + NADH + H+ (R04737, EC 1.1.1.35). Catalysed by 3-hydroxyacyl-CoA dehydrogenase: ML435_00970.
  3-Oxopalmitoyl-CoA <=> Tetradecanoyl-CoA + Acetyl-CoA. Tetradecanoyl-CoA + Acetyl-CoA <=> CoA + 3-Oxopalmitoyl-CoA (R03991, EC 2.3.1.16). Catalysed by acetyl-CoA acyltransferase: ML435_00965.
  (S)-3-Hydroxytetradecanoyl-CoA <=> 3-Oxotetradecanoyl-CoA. (S)-3-Hydroxytetradecanoyl-CoA + NAD+ <=> 3-Oxotetradecanoyl-CoA + NADH (R04739, EC 1.1.1.35). Catalysed by 3-hydroxyacyl-CoA dehydrogenase: ML435_00970.
  3-Oxotetradecanoyl-CoA <=> Lauroyl-CoA + Acetyl-CoA. Lauroyl-CoA + Acetyl-CoA <=> CoA + 3-Oxotetradecanoyl-CoA (R03858, EC 2.3.1.16). Catalysed by acetyl-CoA acyltransferase: ML435_00965.
  (S)-3-Hydroxydodecanoyl-CoA <=> 3-Oxododecanoyl-CoA. (S)-3-Hydroxydodecanoyl-CoA + NAD+ <=> 3-Oxododecanoyl-CoA + NADH + H+ (R04741, EC 1.1.1.35). Catalysed by 3-hydroxyacyl-CoA dehydrogenase: ML435_00970.
